One subsystem of S25_minglc_871_04-11-2021 (andreas-wagner-uzh/community-assembly-2022), a genome-scale metabolic model of an organism or community that the file does not name: 12 reactions.
The model file names no subsystems; reactions are grouped by the subsystem or pathway that their identifiers have in BiGG, VMH, KEGG or MetaCyc, so a group may be only a fragment of its pathway.

reaction | equation | compartment | EC | gene rule | PMID
benzoate 1,2-dioxygenase | NADH + O2 + H+ + Benzoate → NAD + cis-1,2-dihydroxybenzoate | cytosol | - | - | -
cis-1,2-dihydroxycyclohexa-3,5-diene-1-carboxylate:NAD+ | NAD + cis-1,2-dihydroxybenzoate → NADH + CO2 + H+ + Catechol | cytosol | - | - | -
2-Hydroxy-2-hydropyrone-4,6-dicarboxylate:NADP+ 6-oxidoreductase | NADP + 2-Hydroxy-2-hydropyrone-4,6-dicarboxylate → NADPH + H+ + 2-Pyrone-4,6-dicarboxylate | cytosol | - | - | -
benzoate,NADPH:oxygen oxidoreductase(4-hydroxylating) | NADPH + O2 + H+ + Benzoate → H2O + NADP + 4hbz | cytosol | - | - | -
4-Hydroxybenzoate:CoA ligase (AMP-forming) | ATP + CoA + 4hbz → PPi + AMP + 4-Hydroxybenzoyl-CoA | cytosol | - | - | -
2,3-Dihydroxybenzoate:oxygen 3,4-oxidoreductase (decyclizing) | O2 + 23dhb → 3-Carboxy-2-hydroxymuconate semialdehyde | cytosol | - | - | -
4-Hydroxy-4-carboxymethyl-2-oxoglutarate pyruvate-lyase | 4-Carboxy-4-hydroxy-2-oxoadipate → Pyruvate + Oxaloacetate | cytosol | - | - | -
4-Hydroxy-4-methyl-2-oxoglutarate pyruvate-lyase | Parapyruvate ⇌ 2 Pyruvate | cytosol | - | - | -
2-Hydroxy-2-hydropyrone-4,6-dicarboxylate:NAD+ 6-oxidoreductase | NAD + 2-Hydroxy-2-hydropyrone-4,6-dicarboxylate → NADH + H+ + 2-Pyrone-4,6-dicarboxylate | cytosol | - | - | -
4-oxalocrotonate tautomerase | 2-Hydroxymuconate → 4-Oxalocrotonate | cytosol | - | - | -
4-Oxalocrotonate carboxy-lyase | 4-Oxalocrotonate → CO2 + op4en | cytosol | - | - | -
Protocatechuate:oxygen 4,5-oxidoreductase (decyclizing) | O2 + Protocatechuate → 4-Carboxy-2-hydroxymuconate semialdehyde | cytosol | - | - | -

Subsystem: Benzoate degradation